One subsystem of P.putidaF1_draft.xml (federatedcloud/DouglasMetabolicModels), a genome-scale metabolic model of an organism or community that the file does not name: 6 reactions and 5 genes.

reaction | equation | compartment | EC | gene rule | PMID
phosphogluconate dehydrogenase | 6 Phospho D gluconate + NADP+ -> CO2 + Nicotinamide adenine dinucleotide phosphate reduced + D Ribulose 5 phosphate | cytosol | 1.1.1.44 | Pput_1795 | -
ribulose 5 phosphate 3 epimerase | D Ribulose 5 phosphate <-> D Xylulose 5 phosphate | cytosol | 5.1.3.1 | Pput_0449 | -
transketolase | alpha D Ribose 5 phosphate + D Xylulose 5 phosphate <-> Glyceraldehyde 3 phosphate + Sedoheptulose 7 phosphate | cytosol | 2.2.1.1 | Pput_4838 | -
transaldolase | Glyceraldehyde 3 phosphate + Sedoheptulose 7 phosphate <-> D Erythrose 4 phosphate + D Fructose 6 phosphate | cytosol | 2.2.1.2 | Pput_3574 | -
transketolase | D Erythrose 4 phosphate + D Xylulose 5 phosphate <-> D Fructose 6 phosphate + Glyceraldehyde 3 phosphate | cytosol | 2.2.1.1 | Pput_4838 | -
ribose 5 phosphate isomerase | alpha D Ribose 5 phosphate <-> D Ribulose 5 phosphate | cytosol | 5.3.1.6 | Pput_5057 | -

Subsystem: Pentose Phosphate Pathway